Cardiolipin Biosynthesis CL(14:1(9Z)/15:1(11Z)/18:0/25:0) (PW010881)

Organism: Saccharomyces cerevisiae S288C
Source: YMDB

Proteins:
Probable 1-acyl-sn-glycerol-3-phosphate acyltransferase (SLC1, YDL052C, P33333); Glycerol-3-phosphate O-acyltransferase 1 (GPT1, YBL011W, P32784); Glycerol-3-phosphate O-acyltransferase 2 (GPT2, YKR067W, P36148); Lysophospholipid acyltransferase (ALE1, YOR175C, Q08548); CDP-diacylglycerol--glycerol-3-phosphate 3-phosphatidyltransferase (PGS1, YCL004W, P25578); Phosphatidate cytidylyltransferase (CDS1, YBR029C, P38221); Cardiolipin synthase (CRD1, YDL142C, Q07560); Lipase 5 (TGL5, YOR081C, Q12043); Lipase 4 (TGL4, YKR089C, P36165); Phosphatidylglycerophosphatase GEP4, mitochondrial (GEP4, YHR100C, P38812); Taz1p (N1NWI7); Cld1p (N1P9W4); Mitochondrial distribution and morphology protein 35 (MDM35, YKL053C-A, O60200); Mitochondrial distribution and morphology protein 10 (MDM10, YAL010C, P18409); Maintenance of mitochondrial morphology protein 1 (MMM1, YLL006W, P41800); Mitochondrial distribution and morphology protein 34 (MDM34, YGL219C, P53083); Phosphatidate cytidylyltransferase, mitochondrial (TAM41, YGR046W, P53230); Protein UPS1, mitochondrial (UPS1, YLR193C, Q05776); Lysophosphatidic acid:oleoyl-CoA acyltransferase 1 (LOA1, YPR139C, Q06508); Mitochondrial distribution and morphology protein 12 (MDM12, YOL009C, Q92328)

Metabolites:
Coenzyme A; Glycerol 3-phosphate; Pyrophosphate; LPA(16:0/0:0); Cytidine triphosphate; Palmityl-CoA; Dihydroxyacetone phosphate; Cytidine monophosphate; NADPH; NADP; hexadec-2-enoyl-CoA; palmitoyl-CoA; hydron; water; phosphate; PA(16:0/16:1(9Z)); CL(14:1(9Z)/15:1(11Z)/18:0/25:0); 1-MLCL(0:0/16:0/16:0/16:0); 2-MLCL(16:0/16:0/16:0/0:0); CDP-DG(14:1(9Z)/15:1(11Z)); CDP-DG(18:0/25:0); PA(14:1(9Z)/15:1(11Z)); PGP(16:0/16:0); PG(16:0/16:0); Glycerone phosphate

Reactions of these enzymes among the pathway's metabolites:
1. PA(14:1(9Z)/15:1(11Z)) + Hydrogen Ion + Cytidine triphosphate => Pyrophosphate + CDP-DG(14:1(9Z)/15:1(11Z)); enzyme: Phosphatidate cytidylyltransferase (CDS1), Phosphatidate cytidylyltransferase, mitochondrial (TAM41)
2. CDP-DG(14:1(9Z)/15:1(11Z)) + Glycerol 3-phosphate => PGP(16:0/16:0) + Hydrogen Ion + Cytidine monophosphate; enzyme: CDP-diacylglycerol--glycerol-3-phosphate 3-phosphatidyltransferase (PGS1)
3. PGP(16:0/16:0) + water => phosphate + PG(16:0/16:0); enzyme: Phosphatidylglycerophosphatase GEP4, mitochondrial (GEP4)
4. PG(16:0/16:0) + CDP-DG(18:0/25:0) => Cytidine monophosphate + Hydrogen Ion + CL(14:1(9Z)/15:1(11Z)/18:0/25:0); enzyme: Cardiolipin synthase (CRD1)
5. CL(14:1(9Z)/15:1(11Z)/18:0/25:0) => 1-MLCL(0:0/16:0/16:0/16:0); enzyme: Cld1p (N1P9W4)
6. 2-MLCL(16:0/16:0/16:0/0:0) => CL(14:1(9Z)/15:1(11Z)/18:0/25:0); enzyme: Taz1p (N1NWI7)